2702.157 (emmamglass/Gardnerella_Pangenome): Glycolysis / Gluconeogenesis
Organism: Gardnerella vaginalis
17 reactions and 23 genes.
The model file names no subsystems; reactions are grouped by the subsystem or pathway that their identifiers have in BiGG, VMH, KEGG or MetaCyc, so a group may be only a fragment of its pathway.
The model names genes by KEGG entries, such as stur:STURON_00823. These are probably homologs, not this organism's own genes.

reaction | equation | compartment | EC | gene rule | PMID
Phosphoglucomutase | Glucose-1-phosphate <-> D-glucose-6-phosphate | cytosol | 5.4.2.2, 5.4.2.5 | stur:STURON_00823 or gvh:HMPREF9231_1168 | -
Glucose-6-Phosphate Isomerase | D-glucose-6-phosphate <-> beta-D-Glucose 6-phosphate | cytosol | 5.1.3.15, 5.3.1.9 | sniv:SFSGTM_15350 or gva:HMPREF0424_0343 | -
Glucose-6-Phosphate Isomerase | beta-D-Glucose 6-phosphate <-> D-fructose-6-phosphate | cytosol | 5.3.1.9 | sniv:SFSGTM_15350 or gva:HMPREF0424_0343 | -
1,6-Diphosphofructose aldolase | 1,6-di-O-phosphonato-beta-D-fructofuranose <-> Glycerone-phosphate + Glyceraldehyde3-phosphate | cytosol | 4.1.2.13 | gva:HMPREF0424_0114 | -
Triosephosphate Isomerase | Glyceraldehyde3-phosphate <-> Glycerone-phosphate | cytosol | 5.3.1.1 | tgy:X802_05030 or gva:HMPREF0424_0907 | -
3-phosphoglyceraldehyde dehydrogenase | Glyceraldehyde3-phosphate + NAD + Phosphate <-> 1,3-Bisphospho-D-glycerate + NADH + H+ | cytosol | 1.2.1.12, 1.2.1.59 | gva:HMPREF0424_0471 | -
3-PGK | ATP + 3-Phosphoglycerate <-> ADP + 1,3-Bisphospho-D-glycerate | cytosol | 2.7.2.3 | gva:HMPREF0424_0908 or dsd:GD606_04755 | -
Polyphosphate:D-glucose 6-phosphotransferase | beta-D-Glucose -> beta-D-Glucose 6-phosphate | cytosol | 2.7.1.63 | gva:HMPREF0424_0820 | -
Alpha-D-Glucose-1-Phosphate Phosphohydrolase | H2O + Glucose-1-phosphate -> Phosphate + ALPHA-D-GLUCOSE | cytosol | 3.1.3.10 | gvh:HMPREF9231_1023 | -
Polyphosphate:D-glucose 6-phosphotransferase | ALPHA-D-GLUCOSE -> 6-O-phosphonato-alpha-D-glucopyranose | cytosol | 2.7.1.63 | gva:HMPREF0424_0820 | -
RXN-6182 | 6-O-phosphonato-alpha-D-glucopyranose <-> 6-O-phosphonato-beta-D-fructofuranose | cytosol | 5.3.1.9 | sniv:SFSGTM_15350 or gva:HMPREF0424_0343 | -
2-Phospho-D-glycerate 2,3-phosphomutase | 3-Phosphoglycerate <-> 2-Phospho-D-glycerate | cytosol | 5.4.2.1, 5.4.2.11, 5.4.2.12 | bcho:BcFMB_06125 or gvg:HMPREF0421_20538 or dei:C4375_07845 or bths:CNY62_11350 or mib:UY43_C0001G0586 or nic:DSQ20_01035 | -
14-3-2-protein | 2-Phospho-D-glycerate <-> H2O + Phosphoenolpyruvate | cytosol | 4.2.1.11 | gva:HMPREF0424_0662 | -
ATP:pyruvate 2-O-phosphotransferase | ADP + Phosphoenolpyruvate + H+ <-> ATP + Pyruvate | cytosol | 2.7.1.40 | gva:HMPREF0424_0607 | -
pyruvate dehydrogenase E1 component alpha subunit | Pyruvate + TPP + H+ -> CO2 + 2-Hydroxyethyl-ThPP | cytosol | 1.2.4.1, 2.2.1.6, 4.1.1.1 | gva:HMPREF0424_1043 | -
(S)-Lactate:NAD+ oxidoreductase | L-Lactate + NAD <-> NADH + Pyruvate + H+ | cytosol | 1.1.1.27 | gva:HMPREF0424_0663 | -
ALCOHOL-DEHYDROG-RXN | Ethanol + NAD <-> NADH + H+ + Acetaldehyde | cytosol | 1.1.1.1, 1.1.1.71 | gva:HMPREF0424_0254 | -

Genes: gva:HMPREF0424_0471, stur:STURON_00823, gvh:HMPREF9231_1168, gva:HMPREF0424_0114, gva:HMPREF0424_0820, sniv:SFSGTM_15350, gva:HMPREF0424_0343, gvh:HMPREF9231_1023, bcho:BcFMB_06125, gvg:HMPREF0421_20538, dei:C4375_07845, bths:CNY62_11350, mib:UY43_C0001G0586, nic:DSQ20_01035, tgy:X802_05030, gva:HMPREF0424_0907, gva:HMPREF0424_1043, gva:HMPREF0424_0663, gva:HMPREF0424_0254, gva:HMPREF0424_0662, gva:HMPREF0424_0607, gva:HMPREF0424_0908, dsd:GD606_04755